Reactions with no subsystem in Bartonella australis (strain Aust/NH1)
Subsystem of Path2Models BMID000000142495, a genome-scale metabolic model of Bartonella australis (strain Aust/NH1). It holds 12 reactions and 19 genes.

reaction | equation | compartment | EC | gene rule | PMID
succinate:acceptor oxidoreductase | AH2 + fumarate(2-) <-> succinate(2-) + an oxidized electron acceptor | intracellular | 1.3.99.1 | BAnh1_12130 or BAnh1_12140 or BAnh1_12150 or BAnh1_12160 | -
2-Acetolactate pyruvate-lyase (carboxylating) | pyruvate + 2-Hydroxyethyl-ThPP <-> H(+) + 2-acetyllactate + Thiamine diphosphate | intracellular | 2.2.1.6 | BAnh1_08120 | -
citrate hydroxymutase | isocitrate(3-) <-> citrate | intracellular | 4.2.1.3 | BAnh1_01180 | -
citrate oxaloacetate-lyase (forming acetate from the pro-S carboxymethyl group of citrate) | citrate <-> acetate + oxaloacetate | intracellular | 4.1.3.6 | BAnh1_05580 | -
pyruvate:NAD+ 2-oxidoreductase (CoA-acetylating) | CoA + pyruvate + NAD(+) <-> NADH(2-) + CO(2) + acetyl-CoA(4-) | intracellular | 1.2.1.-, 1.2.1.51, 1.2.4.1, 1.8.1.4, 2.3.1.12 | BAnh1_05000 or BAnh1_05010 or BAnh1_05020 or BAnh1_05030 or BAnh1_12730 | -
Acetyl-CoA:carbon-dioxide ligase (ADP-forming) | acetyl-CoA(4-) + Carboxybiotin-carboxyl-carrier protein <-> malonyl-CoA(5-) + Holo-[carboxylase] | intracellular | 6.4.1.2 | BAnh1_00310 or BAnh1_06060 or BAnh1_06070 or BAnh1_12600 | -
biotin-carboxyl-carrier-protein:carbon-dioxide ligase (ADP-forming) | ATP + bicarbonate + Holo-[carboxylase] <-> Carboxybiotin-carboxyl-carrier protein + ADP + phosphate | intracellular | 6.3.4.14 | BAnh1_06060 or BAnh1_00310 or BAnh1_06070 or BAnh1_12600 | -
2-Oxoglutarate dehydrogenase complex | CoA + 2-oxoglutarate + NAD(+) <-> NADH(2-) + CO(2) + succinyl-CoA(5-) | intracellular | 1.2.1.52, 1.2.4.2, 1.8.1.4, 2.3.1.61 | BAnh1_05030 or BAnh1_12730 or BAnh1_12740 or BAnh1_12750 | -
2-oxoglutarate:[dihydrolipoyllysine-residue succinyltransferase]-lipoyllysine 2-oxidoreductase (decarboxylating, acceptor-succinylating) | 2 H(+) + 2-oxoglutarate + Enzyme N6-(lipoyl)lysine <-> CO(2) + [Dihydrolipoyllysine-residue succinyltransferase] S-succinyldihydrolipoyllysine | intracellular | 1.2.4.2 | BAnh1_05030 or BAnh1_12730 or BAnh1_12740 or BAnh1_12750 | -
BIOMASS_REACTION | glycine + L-tyrosine zwitterion + L-aspartate(1-) + L-lysinium(1+) + L-threonine zwitterion + L-isoleucine zwitterion + L-leucine zwitterion + L-valine zwitterion + L-argininium(1+) + L-asparagine zwitterion + glutamate(1-) + L-glutamine zwitterion + L-proline + L-histidine zwitterion + L-alanine zwitterion + L-serine + L-cysteine zwitterion + L-methionine zwitterion + L-phenylalanine + L-tryptophan zwitterion + AMP + GMP(3-) + CMP + UMP(2-) + dAMP + dGMP(2-) + dCMP(2-) + dTMP + glycogen + ATP -> ADP + phosphate + biomass | biomass | - | - | -
R07465 | 2-iminoacetate + C15815 + L-tyrosine zwitterion <-> 4-methyl-5-(2-phosphonatooxyethyl)thiazole(2-) | intracellular | - | BAnh1_04060 | -
R07464 | 4-methyl-5-(2-phosphonatooxyethyl)thiazole(2-) <-> C15815 + 1-deoxy-D-xylulose 5-phosphate(2-) + L-tyrosine zwitterion | intracellular | - | BAnh1_04060 | -

Genes: BAnh1_12130, BAnh1_12140, BAnh1_12150, BAnh1_12160, BAnh1_06060, BAnh1_00310, BAnh1_06070, BAnh1_12600, BAnh1_08120, BAnh1_04060, BAnh1_01180, BAnh1_05000, BAnh1_05010, BAnh1_05020, BAnh1_05030, BAnh1_12730, BAnh1_12740, BAnh1_12750, BAnh1_05580